Cell Wall/Membrane/Envelope Metabolism in an organism or community that the file does not name
Subsystem of SRR9274690.asm1 (Gibbons-Lab/2021_microbiome_course_data), a genome-scale metabolic model of an organism or community that the file does not name. It holds 3 reactions and 2 genes.
The model file names no subsystems; reactions are grouped by the subsystem or pathway that their identifiers have in BiGG, VMH, KEGG or MetaCyc, so a group may be only a fragment of its pathway.

1. UDP-N-acetylglucosamine diphosphorylase
   N-Acetyl-D-glucosamine 1-phosphate + UTP + H+ -> Diphosphate + UDP-N-acetyl-D-glucosamine  (cytosol)
   Genes: k141_61_11

2. UDP-N-acetylglucosamine 1-carboxyvinyltransferase
   Phosphoenolpyruvate + UDP-N-acetyl-D-glucosamine -> Phosphate + UDP-N-acetyl-3-O-(1-carboxyvinyl)-D-glucosamine  (cytosol)
   Genes: k141_72_18

3. UDP-N-acetylglucosamine-N-acetylmuramyl-(pentapeptide)pyrophosphoryl-undecaprenol N-acetylglucosamine transferase
   Undecaprenyl-diphospho-N-acetylmuramoyl-L-alanyl-gamma-D-glutamyl-L-lysyl-D-alanyl-D-alanine + UDP-N-acetyl-D-glucosamine <-> Undecaprenyl-diphospho-N-acetylmuramoyl-(N-acetylglucosamine)-L-alanyl-gamma-D-glutamyl-L-lysyl-D-alanyl-D-alanine + UDP + H+  (cytosol)